Pathway: Microbial metabolism in diverse environments - Bacillus sp. LM 4-2 (part 2 of 2)
KEGG pathway balm01120
Organism: Bacillus sp. LM 4-2 (Prokaryotes > Bacteria > Bacilli > Bacillus)
The steps and any description are KEGG's general ones. This genome's genes are matched to them by orthology.

[Further reactions]
4-Aminobutanoate <=> Succinate semialdehyde. 4-Aminobutanoate + 2-Oxoglutarate <=> Succinate semialdehyde + L-Glutamate (R01648, EC 2.6.1.19). Catalysed by 4-aminobutyrate aminotransferase / (S)-3-amino-2-methylpropionate transaminase / 5-aminovalerate transaminase: BsLM_0411.
L-Glutamyl-tRNA(Glu) <=> (S)-4-Amino-5-oxopentanoate. L-Glutamyl-tRNA(Glu) + NADPH + H+ <=> (S)-4-Amino-5-oxopentanoate + tRNA(Glu) + NADP+ (R04109, EC 1.2.1.70). Catalysed by glutamyl-tRNA reductase: BsLM_2794.
(S)-4-Amino-5-oxopentanoate <=> 5-Aminolevulinate. 5-Aminolevulinate <=> (S)-4-Amino-5-oxopentanoate (R02272, EC 5.4.3.8). Catalysed by glutamate-1-semialdehyde 2,1-aminomutase: BsLM_0906, BsLM_2789.
5-Aminolevulinate <=> Porphobilinogen. 2 5-Aminolevulinate <=> Porphobilinogen + 2 H2O (R00036, EC 4.2.1.24). Catalysed by porphobilinogen synthase: BsLM_2790.
Porphobilinogen <=> Hydroxymethylbilane. 4 Porphobilinogen + H2O <=> Hydroxymethylbilane + 4 Ammonia (R00084, EC 2.5.1.61). Catalysed by hydroxymethylbilane synthase: BsLM_2792.
Hydroxymethylbilane <=> Uroporphyrinogen III. Hydroxymethylbilane <=> Uroporphyrinogen III + H2O (R03165, EC 4.2.1.75). Catalysed by uroporphyrinogen-III synthase: BsLM_1286, BsLM_2791; uroporphyrinogen III methyltransferase / synthase: BsLM_0341.
Uroporphyrinogen III <=> Precorrin 2. 2 S-Adenosyl-L-methionine + Uroporphyrinogen III <=> 2 S-Adenosyl-L-homocysteine + Precorrin 2 (R03194, EC 2.1.1.107). Catalysed by uroporphyrin-III C-methyltransferase: BsLM_1659; uroporphyrinogen III methyltransferase / synthase: BsLM_0341.
3-Phospho-D-glycerate <=> 3-Phosphonooxypyruvate. 3-Phospho-D-glycerate + NAD+ <=> 3-Phosphonooxypyruvate + NADH + H+ (R01513, EC 1.1.1.95). Catalysed by D-3-phosphoglycerate dehydrogenase / 2-oxoglutarate reductase: BsLM_1974, BsLM_2253.
Glycerone phosphate <=> Methylglyoxal. Glycerone phosphate <=> Methylglyoxal + Orthophosphate (R01016, EC 4.2.3.3). Catalysed by methylglyoxal synthase: BsLM_2191.
D-Ribose 5-phosphate <=> 5-Phospho-alpha-D-ribose 1-diphosphate. ATP + D-Ribose 5-phosphate <=> AMP + 5-Phospho-alpha-D-ribose 1-diphosphate (R01049, EC 2.7.6.1). Catalysed by ribose-phosphate pyrophosphokinase: BsLM_0056.
D-Lysine <=> 6-Amino-2-oxohexanoate. D-Lysine + 2-Oxo acid <=> 6-Amino-2-oxohexanoate + D-Amino acid (R02851, EC 2.6.1.21). Catalysed by D-alanine transaminase: BsLM_1007.
L-Serine <=> O-Acetyl-L-serine. L-Serine + Acetyl-CoA <=> O-Acetyl-L-serine + CoA (R00586, EC 2.3.1.30). Catalysed by serine O-acetyltransferase: BsLM_0101.
Hydrogen sulfide + O-Acetyl-L-serine <=> Acetate + L-Cysteine. O-Acetyl-L-serine + Hydrogen sulfide <=> L-Cysteine + Acetate (R00897, EC 2.5.1.47). Catalysed by cysteine synthase: BsLM_0078, BsLM_2983.
L-Serine <=> 5,10-Methylenetetrahydromethanopterin. L-Serine + 5,6,7,8-Tetrahydromethanopterin <=> 5,10-Methylenetetrahydromethanopterin + Glycine + H2O (R09099, EC 2.1.2.1). Catalysed by glycine hydroxymethyltransferase: BsLM_3717.
2-Phospho-D-glycerate <=> 3-Phospho-D-glycerate (R01518, EC 5.4.2.12). Catalysed by 2,3-bisphosphoglycerate-independent phosphoglycerate mutase: BsLM_3396.
alpha-D-Glucose 6-phosphate <=> beta-D-Fructose 6-phosphate (R02740, EC 5.3.1.9). Catalysed by glucose-6-phosphate isomerase: BsLM_3129.
4-Hydroxybenzoate <=> Phenol. 4-Hydroxybenzoate <=> Phenol + CO2 (R01238, EC 4.1.1.61). Catalysed by vanillate/4-hydroxybenzoate decarboxylase subunit C: BsLM_0380; flavin prenyltransferase: BsLM_0379; vanillate/4-hydroxybenzoate decarboxylase subunit D: BsLM_0381.
Formate <=> CO2. Formate + NAD+ <=> H+ + CO2 + NADH (R00519, EC 1.17.1.9). Catalysed by formate dehydrogenase major subunit: BsLM_1278, BsLM_2691.
2,3-Dihydroxytoluene <=> 2-Hydroxy-6-keto-2,4-heptadienoate. 2,3-Dihydroxytoluene + Oxygen <=> 2-Hydroxy-6-keto-2,4-heptadienoate (R04089, EC 1.13.11.2). Catalysed by catechol 2,3-dioxygenase: BsLM_0860.
Formaldehyde <=> Formate. Formaldehyde + NAD+ + H2O <=> Formate + NADH + H+ (R00604, EC 1.2.1.46). Catalysed by glutathione-independent formaldehyde dehydrogenase: BsLM_4067.
S-(Hydroxymethyl)glutathione <=> S-Formylglutathione. S-(Hydroxymethyl)glutathione + NAD+ <=> S-Formylglutathione + NADH + H+ (R06983, EC 1.1.1.284). Catalysed by S-(hydroxymethyl)glutathione dehydrogenase / alcohol dehydrogenase: BsLM_2649.
D-Gluconic acid <=> 6-Phospho-D-gluconate. ATP + D-Gluconic acid <=> ADP + 6-Phospho-D-gluconate (R01737, EC 2.7.1.12). Catalysed by gluconokinase: BsLM_4051.
D-Gluconic acid <=> 2-Keto-D-gluconic acid. D-Gluconic acid + NADP+ <=> 2-Keto-D-gluconic acid + NADPH + H+ (R01739, EC 1.1.1.215). Catalysed by glyoxylate/hydroxypyruvate/2-ketogluconate reductase: BsLM_3474.
2-Dehydro-3-deoxy-D-gluconate <=> (4S)-4,6-Dihydroxy-2,5-dioxohexanoate. 2-Dehydro-3-deoxy-D-gluconate + NAD+ <=> (4S)-4,6-Dihydroxy-2,5-dioxohexanoate + NADH + H+ (R01542, EC 1.1.1.127). Catalysed by 2-dehydro-3-deoxy-D-gluconate 5-dehydrogenase: BsLM_2157.
L-Aspartate 4-semialdehyde <=> (2S,4S)-4-Hydroxy-2,3,4,5-tetrahydrodipicolinate. L-Aspartate 4-semialdehyde + Pyruvate <=> (2S,4S)-4-Hydroxy-2,3,4,5-tetrahydrodipicolinate + H2O (R10147, EC 4.3.3.7). Catalysed by 4-hydroxy-tetrahydrodipicolinate synthase: BsLM_1775.
3-Hydroxypimeloyl-CoA <=> 3-Oxopimeloyl-CoA. 3-Hydroxypimeloyl-CoA + NAD+ <=> 3-Oxopimeloyl-CoA + NADH + H+ (R05305, EC 1.1.1.35). Catalysed by 3-hydroxyacyl-CoA dehydrogenase: BsLM_3285.
3-Oxopimeloyl-CoA <=> Glutaryl-CoA. 3-Oxopimeloyl-CoA + CoA <=> Glutaryl-CoA + Acetyl-CoA (R05586, EC 2.3.1.16). Catalysed by acetyl-CoA acyltransferase: BsLM_3284.
Xanthine <=> Urate. Xanthine + NAD+ + H2O <=> Urate + NADH + H+ (R02103, EC 1.17.1.4). Catalysed by xanthine dehydrogenase molybdenum-binding subunit: BsLM_3244; xanthine dehydrogenase FAD-binding subunit: BsLM_3245; xanthine dehydrogenase iron-sulfur-binding subunit: BsLM_3243.
Urate <=> 5-Hydroxyisourate. Urate + Oxygen + H2O <=> 5-Hydroxyisourate + Hydrogen peroxide (R02106, EC 1.7.3.3). Catalysed by urate oxidase / 2-oxo-4-hydroxy-4-carboxy-5-ureidoimidazoline decarboxylase: BsLM_3241.
5-Hydroxyisourate <=> 5-Hydroxy-2-oxo-4-ureido-2,5-dihydro-1H-imidazole-5-carboxylate. 5-Hydroxyisourate + H2O <=> 5-Hydroxy-2-oxo-4-ureido-2,5-dihydro-1H-imidazole-5-carboxylate (R06601, EC 3.5.2.17). Catalysed by 5-hydroxyisourate hydrolase: BsLM_3242.
5-Hydroxy-2-oxo-4-ureido-2,5-dihydro-1H-imidazole-5-carboxylate <=> (S)-Allantoin. 5-Hydroxy-2-oxo-4-ureido-2,5-dihydro-1H-imidazole-5-carboxylate <=> (S)-Allantoin + CO2 (R06604, EC 4.1.1.97). Catalysed by urate oxidase / 2-oxo-4-hydroxy-4-carboxy-5-ureidoimidazoline decarboxylase: BsLM_3241.
(S)-Allantoin <=> Allantoate. (S)-Allantoin + H2O <=> Allantoate (R02425, EC 3.5.2.5). Catalysed by allantoinase: BsLM_3237.
Urea <=> HCO3- + Ammonia. Urea + 2 H2O <=> HCO3- + 2 Ammonia (R13420, EC 3.5.1.5). Catalysed by urease subunit alpha: BsLM_3687; urease subunit beta: BsLM_3688; urease subunit gamma: BsLM_3689.
Ammonia <=> L-Glutamine. ATP + L-Glutamate + Ammonia <=> ADP + Orthophosphate + L-Glutamine (R00253, EC 6.3.1.2). Catalysed by glutamine synthetase: BsLM_1846.
Allantoate <=> (S)-Ureidoglycine. Allantoate + H2O <=> (S)-Ureidoglycine + Ammonia + CO2 (R02423, EC 3.5.3.9). Catalysed by allantoate deiminase: BsLM_3249.
1,3,7-Trimethyluric acid <=> 3,6,8-Trimethylallantoin. 1,3,7-Trimethyluric acid + Oxygen + 2 H2O <=> 3,6,8-Trimethylallantoin + CO2 + Hydrogen peroxide (R07981, EC 1.7.3.3). Catalysed by urate oxidase / 2-oxo-4-hydroxy-4-carboxy-5-ureidoimidazoline decarboxylase: BsLM_3241.
3'-Phosphoadenylyl sulfate <=> Adenylyl sulfate. 3'-Phosphoadenylyl sulfate + H2O <=> Adenylyl sulfate + Orthophosphate (R00508, EC 3.1.3.7). Catalysed by bifunctional oligoribonuclease and PAP phosphatase NrnA: BsLM_2907.
O-Succinyl-L-homoserine + Hydrogen sulfide <=> L-Homocysteine + Succinate (R01288, EC 2.5.1.48). Catalysed by cystathionine gamma-synthase: BsLM_1244.
D-Glucose 1-phosphate <=> UDP-glucose. UTP + D-Glucose 1-phosphate <=> Diphosphate + UDP-glucose (R00289, EC 2.7.7.9). Catalysed by UTP--glucose-1-phosphate uridylyltransferase: BsLM_1928, BsLM_3071, BsLM_3576.
UDP-glucose <=> UDP-glucuronate. UDP-glucose + H2O + 2 NAD+ <=> UDP-glucuronate + 2 NADH + 2 H+ (R00286, EC 1.1.1.22). Catalysed by UDPglucose 6-dehydrogenase: BsLM_3072, BsLM_3567, BsLM_3642.
Ethanol <=> Acetaldehyde. Ethanol + NADP+ <=> Acetaldehyde + NADPH + H+ (R00746, EC 1.1.1.2). Catalysed by alcohol dehydrogenase (NADP+): BsLM_2654.
Ethanol <=> Acetaldehyde. Ethanol + NAD+ <=> Acetaldehyde + NADH + H+ (R00754, EC 1.1.1.1). Catalysed by S-(hydroxymethyl)glutathione dehydrogenase / alcohol dehydrogenase: BsLM_2649.
D-Fructose 1-phosphate <=> Glycerone phosphate. D-Fructose 1-phosphate <=> Glycerone phosphate + D-Glyceraldehyde (R02568, EC 4.1.2.13). Catalysed by fructose-bisphosphate aldolase, class II: BsLM_3740.
alpha-D-Glucose <=> beta-D-Glucose (R01602, EC 5.1.3.3). Catalysed by aldose 1-epimerase: BsLM_1947.
beta-D-Glucose <=> D-Glucono-1,5-lactone. beta-D-Glucose + NAD+ <=> D-Glucono-1,5-lactone + NADH + H+ (R01520, EC 1.1.1.47). Catalysed by glucose 1-dehydrogenase: BsLM_0295, BsLM_0414.
beta-D-Glucose <=> D-Glucono-1,5-lactone. beta-D-Glucose + NADP+ <=> D-Glucono-1,5-lactone + NADPH + H+ (R01521, EC 1.1.1.47). Catalysed by glucose 1-dehydrogenase: BsLM_0295, BsLM_0414.
beta-D-Glucose <=> beta-D-Glucose 6-phosphate. ATP + beta-D-Glucose <=> ADP + beta-D-Glucose 6-phosphate (R01600, EC 2.7.1.2). Catalysed by glucokinase: BsLM_2443.
alpha-D-Glucose <=> alpha-D-Glucose 6-phosphate. ATP + alpha-D-Glucose <=> ADP + alpha-D-Glucose 6-phosphate (R01786, EC 2.7.1.2). Catalysed by glucokinase: BsLM_2443.
D-Glucose 1-phosphate <=> alpha-D-Glucose 6-phosphate (R00959, EC 5.4.2.2). Catalysed by phosphoglucomutase: BsLM_0971.
Butanoyl-CoA <=> Crotonoyl-CoA. Butanoyl-CoA + FAD <=> FADH2 + Crotonoyl-CoA (R01175, EC 1.3.8.1). Catalysed by butyryl-CoA dehydrogenase: BsLM_3745.
myo-Inositol <=> 2,4,6/3,5-Pentahydroxycyclohexanone. myo-Inositol + NAD+ <=> 2,4,6/3,5-Pentahydroxycyclohexanone + NADH + H+ (R01183, EC 1.1.1.18). Catalysed by myo-inositol 2-dehydrogenase / D-chiro-inositol 1-dehydrogenase: BsLM_0581, BsLM_2751, BsLM_4013.
2,4,6/3,5-Pentahydroxycyclohexanone <=> 3D-3,5/4-Trihydroxycyclohexane-1,2-dione. 2,4,6/3,5-Pentahydroxycyclohexanone <=> 3D-3,5/4-Trihydroxycyclohexane-1,2-dione + H2O (R02782, EC 4.2.1.44). Catalysed by inosose dehydratase: BsLM_1979, BsLM_4015.
3D-3,5/4-Trihydroxycyclohexane-1,2-dione <=> 5-Deoxy-D-glucuronate. 3D-3,5/4-Trihydroxycyclohexane-1,2-dione + H2O <=> 5-Deoxy-D-glucuronate (R08603, EC 3.7.1.22). Catalysed by 3D-(3,5/4)-trihydroxycyclohexane-1,2-dione acylhydrolase (decyclizing): BsLM_4016.
5-Deoxy-D-glucuronate <=> 2-Deoxy-5-keto-D-gluconic acid (R08503, EC 5.3.1.30). Catalysed by 5-deoxy-glucuronate isomerase: BsLM_4018.
2-Deoxy-5-keto-D-gluconic acid <=> 2-Deoxy-5-keto-D-gluconic acid 6-phosphate. 2-Deoxy-5-keto-D-gluconic acid + ATP <=> 2-Deoxy-5-keto-D-gluconic acid 6-phosphate + ADP (R05661, EC 2.7.1.92). Catalysed by 5-dehydro-2-deoxygluconokinase: BsLM_4017.
2-Deoxy-5-keto-D-gluconic acid 6-phosphate <=> Glycerone phosphate. 2-Deoxy-5-keto-D-gluconic acid 6-phosphate <=> 3-Oxopropanoate + Glycerone phosphate (R05378, EC 4.1.2.29). Catalysed by 6-phospho-5-dehydro-2-deoxy-D-gluconate aldolase: BsLM_4010.
Benzoyl phosphate <=> Benzoate. Benzoyl phosphate + H2O <=> Benzoate + Orthophosphate (R01421, EC 3.6.1.7). Catalysed by acylphosphatase: BsLM_0802.
D-Glucuronate <=> D-Fructuronate (R01482, EC 5.3.1.12). Catalysed by glucuronate isomerase: BsLM_1296.
L-Homoserine <=> O-Phospho-L-homoserine. ATP + L-Homoserine <=> ADP + O-Phospho-L-homoserine (R01771, EC 2.7.1.39). Catalysed by homoserine kinase: BsLM_3219.
O-Phospho-L-homoserine <=> L-Threonine. O-Phospho-L-homoserine + H2O <=> L-Threonine + Orthophosphate (R01466, EC 4.2.3.1). Catalysed by threonine synthase: BsLM_3220.
L-Homoserine <=> L-Aspartate 4-semialdehyde. L-Homoserine + NAD+ <=> L-Aspartate 4-semialdehyde + NADH + H+ (R01773, EC 1.1.1.3). Catalysed by homoserine dehydrogenase: BsLM_3221.
L-Homoserine <=> L-Aspartate 4-semialdehyde. L-Homoserine + NADP+ <=> L-Aspartate 4-semialdehyde + NADPH + H+ (R01775, EC 1.1.1.3). Catalysed by homoserine dehydrogenase: BsLM_3221.
L-Homoserine <=> O-Succinyl-L-homoserine. Succinyl-CoA + L-Homoserine <=> CoA + O-Succinyl-L-homoserine (R01777, EC 2.3.1.46). Catalysed by homoserine O-succinyltransferase/O-acetyltransferase: BsLM_2133.
Digalacturonate <=> D-Galacturonate. Digalacturonate + H2O <=> 2 D-Galacturonate (R07413, EC 3.2.1.67). Catalysed by galacturan 1,4-alpha-galacturonidase: BsLM_0752.
Pectate <=> 4-(4-Deoxy-alpha-D-gluc-4-enuronosyl)-D-galacturonate. Pectate <=> 4-(4-Deoxy-alpha-D-gluc-4-enuronosyl)-D-galacturonate + Pectate (R02361, EC 4.2.2.2). Catalysed by pectate lyase: BsLM_0793; pectate lyase C: BsLM_3502.
L-Rhamnose <=> L-Rhamnulose (R02437, EC 5.3.1.14). Catalysed by L-rhamnose isomerase: BsLM_3106.
L-Rhamnulose <=> L-Rhamnulose 1-phosphate. ATP + L-Rhamnulose <=> ADP + L-Rhamnulose 1-phosphate (R03014, EC 2.7.1.5). Catalysed by rhamnulokinase: BsLM_3108.
(S)-Lactate <=> Pyruvate. (S)-Lactate + NAD+ <=> Pyruvate + NADH + H+ (R00703, EC 1.1.1.27). Catalysed by L-lactate dehydrogenase: BsLM_0318.
4-Hydroxyphenylacetate <=> 3,4-Dihydroxyphenylacetate. 4-Hydroxyphenylacetate + Oxygen + NADH + H+ <=> 3,4-Dihydroxyphenylacetate + NAD+ + H2O (R02698, EC 1.14.14.9). Catalysed by 4-hydroxyphenylacetate 3-monooxygenase: BsLM_1985.
N-Succinyl-LL-2,6-diaminoheptanedioate <=> LL-2,6-Diaminoheptanedioate. N-Succinyl-LL-2,6-diaminoheptanedioate + H2O <=> Succinate + LL-2,6-Diaminoheptanedioate (R02734, EC 3.5.1.18). Catalysed by succinyl-diaminopimelate desuccinylase: BsLM_2984.
LL-2,6-Diaminoheptanedioate <=> meso-2,6-Diaminoheptanedioate (R02735, EC 5.1.1.7). Catalysed by diaminopimelate epimerase: BsLM_3212.
meso-2,6-Diaminoheptanedioate <=> L-Lysine. meso-2,6-Diaminoheptanedioate <=> L-Lysine + CO2 (R00451, EC 4.1.1.20). Catalysed by diaminopimelate decarboxylase: BsLM_2287.
4-Hydroxy-3-methoxy-benzaldehyde <=> Vanillate. 4-Hydroxy-3-methoxy-benzaldehyde + NAD+ + H2O <=> Vanillate + NADH + H+ (R05699, EC 1.2.1.67). Catalysed by vanillin dehydrogenase: BsLM_0775.
D-Fructose <=> D-Fructose 1-phosphate. Protein N(pi)-phospho-L-histidine + D-Fructose <=> Protein histidine + D-Fructose 1-phosphate (R03232, EC 2.7.1.202). Catalysed by fructose PTS system EIIBC or EIIC component: BsLM_1530.
2-Carboxy-2,5-dihydro-5-oxofuran-2-acetate <=> 2-Oxo-2,3-dihydrofuran-5-acetate. 2-Carboxy-2,5-dihydro-5-oxofuran-2-acetate <=> 2-Oxo-2,3-dihydrofuran-5-acetate + CO2 (R03470, EC 4.1.1.44). Catalysed by 4-carboxymuconolactone decarboxylase: BsLM_2653, BsLM_3883.
D-Allose 6-phosphate <=> D-Allulose 6-phosphate (R09030, EC 5.3.1.6). Catalysed by ribose 5-phosphate isomerase B: BsLM_3719.
3-Hydroxy-3-(4-methylpent-3-en-1-yl)glutaryl-CoA <=> 7-Methyl-3-oxo-6-octenoyl-CoA. 3-Hydroxy-3-(4-methylpent-3-en-1-yl)glutaryl-CoA <=> 7-Methyl-3-oxo-6-octenoyl-CoA + Acetate (R08090, EC 4.1.3.4). Catalysed by hydroxymethylglutaryl-CoA lyase: BsLM_1933.
7-Methyl-3-oxo-6-octenoyl-CoA <=> 5-Methylhex-4-enoyl-CoA + Acetyl-CoA. 7-Methyl-3-oxo-6-octenoyl-CoA + CoA <=> 5-Methylhex-4-enoyl-CoA + Acetyl-CoA (R08091, EC 2.3.1.16). Catalysed by acetyl-CoA acyltransferase: BsLM_3284.
5-Methyl-3-oxo-4-hexenoyl-CoA <=> 3-Methylcrotonyl-CoA. 5-Methyl-3-oxo-4-hexenoyl-CoA + CoA <=> 3-Methylcrotonyl-CoA + Acetyl-CoA (R08095, EC 2.3.1.16). Catalysed by acetyl-CoA acyltransferase: BsLM_3284.
O-Phospho-L-serine <=> 3-Phosphonooxypyruvate. O-Phospho-L-serine + 2-Oxoglutarate <=> 3-Phosphonooxypyruvate + L-Glutamate (R04173, EC 2.6.1.52). Catalysed by phosphoserine aminotransferase: BsLM_1043.
2,3,4,5-Tetrahydrodipicolinate <=> (2S,4S)-4-Hydroxy-2,3,4,5-tetrahydrodipicolinate. 2,3,4,5-Tetrahydrodipicolinate + NAD+ + H2O <=> (2S,4S)-4-Hydroxy-2,3,4,5-tetrahydrodipicolinate + NADH + H+ (R04198, EC 1.17.1.8). Catalysed by 4-hydroxy-tetrahydrodipicolinate reductase: BsLM_2192.
2,3,4,5-Tetrahydrodipicolinate <=> (2S,4S)-4-Hydroxy-2,3,4,5-tetrahydrodipicolinate. 2,3,4,5-Tetrahydrodipicolinate + NADP+ + H2O <=> (2S,4S)-4-Hydroxy-2,3,4,5-tetrahydrodipicolinate + NADPH + H+ (R04199, EC 1.17.1.8). Catalysed by 4-hydroxy-tetrahydrodipicolinate reductase: BsLM_2192.
N-Succinyl-LL-2,6-diaminoheptanedioate <=> N-Succinyl-2-L-amino-6-oxoheptanedioate. N-Succinyl-LL-2,6-diaminoheptanedioate + 2-Oxoglutarate <=> N-Succinyl-2-L-amino-6-oxoheptanedioate + L-Glutamate (R04475, EC 2.6.1.17). Catalysed by acetylornithine/N-succinyldiaminopimelate aminotransferase: BsLM_1172.
3-Sulfocatechol <=> 2-Hydroxymuconate. 3-Sulfocatechol + Oxygen + H2O <=> 2-Hydroxymuconate + Sulfite (R07795, EC 1.13.11.2). Catalysed by catechol 2,3-dioxygenase: BsLM_0860.
Parathion <=> Paraoxon. Parathion + [Reduced NADPH---hemoprotein reductase] + Oxygen <=> Paraoxon + [Oxidized NADPH---hemoprotein reductase] + Sulfur + H2O (R05259, EC 1.14.14.1). Catalysed by cytochrome P450 / NADPH-cytochrome P450 reductase: BsLM_0764, BsLM_2683.
Chloroacetaldehyde <=> Chloroacetic acid. Chloroacetaldehyde + NAD+ + H2O <=> Chloroacetic acid + NADH + H+ (R05286, EC 1.2.1.3). Catalysed by aldehyde dehydrogenase (NAD+): BsLM_2053, BsLM_3830, BsLM_3922, BsLM_4030.
Chloroacetic acid <=> Glycolate. Chloroacetic acid + H2O <=> Glycolate + Hydrochloric acid (R05287, EC 3.8.1.2). Catalysed by 2-haloacid dehalogenase: BsLM_0773.
trans-3-Chloro-2-propene-1-ol <=> trans-3-Chloroallyl aldehyde. trans-3-Chloro-2-propene-1-ol + NAD+ <=> trans-3-Chloroallyl aldehyde + NADH + H+ (R05233, EC 1.1.1.1). Catalysed by S-(hydroxymethyl)glutathione dehydrogenase / alcohol dehydrogenase: BsLM_2649.
trans-3-Chloroallyl aldehyde <=> trans-3-Chloroacrylic acid. trans-3-Chloroallyl aldehyde + H2O <=> trans-3-Chloroacrylic acid + 2 H+ (R05237, EC 1.2.1.3). Catalysed by aldehyde dehydrogenase (NAD+): BsLM_2053, BsLM_3830, BsLM_3922, BsLM_4030.
cis-3-Chloro-2-propene-1-ol <=> cis-3-Chloroallyl aldehyde. cis-3-Chloro-2-propene-1-ol + NAD+ <=> cis-3-Chloroallyl aldehyde + NADH + H+ (R05234, EC 1.1.1.1). Catalysed by S-(hydroxymethyl)glutathione dehydrogenase / alcohol dehydrogenase: BsLM_2649.
cis-3-Chloroallyl aldehyde <=> cis-3-Chloroacrylic acid. cis-3-Chloroallyl aldehyde + H2O <=> cis-3-Chloroacrylic acid + 2 H+ (R05238, EC 1.2.1.3). Catalysed by aldehyde dehydrogenase (NAD+): BsLM_2053, BsLM_3830, BsLM_3922, BsLM_4030.
3-Vinylcatechol <=> 2-Hydroxy-6-oxoocta-2,4,7-trienoate. 3-Vinylcatechol + Oxygen <=> 2-Hydroxy-6-oxoocta-2,4,7-trienoate (R05404, EC 1.13.11.2). Catalysed by catechol 2,3-dioxygenase: BsLM_0860.
Benzoylacetyl-CoA <=> Benzoyl-CoA. Benzoylacetyl-CoA + CoA <=> Benzoyl-CoA + Acetyl-CoA (R05506, EC 2.3.1.16). Catalysed by acetyl-CoA acyltransferase: BsLM_3284.
4-Chlorocatechol <=> 5-Chloro-2-hydroxymuconic semialdehyde. 4-Chlorocatechol + Oxygen <=> 5-Chloro-2-hydroxymuconic semialdehyde (R05406, EC 1.13.11.2). Catalysed by catechol 2,3-dioxygenase: BsLM_0860.
D-Mannonate <=> 2-Dehydro-3-deoxy-D-gluconate. D-Mannonate <=> 2-Dehydro-3-deoxy-D-gluconate + H2O (R05606, EC 4.2.1.8). Catalysed by mannonate dehydratase: BsLM_1300.
1-Hydroxymethylnaphthalene <=> 1-Naphthaldehyde. 1-Hydroxymethylnaphthalene + NAD+ <=> 1-Naphthaldehyde + NADH + H+ (R06917, EC 1.1.1.1). Catalysed by S-(hydroxymethyl)glutathione dehydrogenase / alcohol dehydrogenase: BsLM_2649.
(2-Naphthyl)methanol <=> 2-Naphthaldehyde. (2-Naphthyl)methanol + NAD+ <=> 2-Naphthaldehyde + NADH + H+ (R06927, EC 1.1.1.1). Catalysed by S-(hydroxymethyl)glutathione dehydrogenase / alcohol dehydrogenase: BsLM_2649.
3-Hydroxy-5-oxohexanoate <=> 3-Hydroxy-5-oxohexanoyl-CoA. 3-Hydroxy-5-oxohexanoate + Acetyl-CoA <=> 3-Hydroxy-5-oxohexanoyl-CoA + Acetate (R07832, EC 2.8.3.8). Catalysed by acetate CoA/acetoacetate CoA-transferase alpha subunit: BsLM_2099; acetate CoA/acetoacetate CoA-transferase beta subunit: BsLM_2098.
1D-chiro-Inositol <=> 1-Keto-D-chiro-inositol. 1D-chiro-Inositol + NAD+ <=> 1-Keto-D-chiro-inositol + NADH + H+ (R09951, EC 1.1.1.369). Catalysed by myo-inositol 2-dehydrogenase / D-chiro-inositol 1-dehydrogenase: BsLM_0581, BsLM_2751, BsLM_4013.
1-Keto-D-chiro-inositol <=> 2,4,6/3,5-Pentahydroxycyclohexanone (R09952, EC 5.3.99.11). Catalysed by 2-keto-myo-inositol isomerase: BsLM_4011.
scyllo-Inositol <=> 2,4,6/3,5-Pentahydroxycyclohexanone. scyllo-Inositol + NAD+ <=> 2,4,6/3,5-Pentahydroxycyclohexanone + NADH + H+ (R09953, EC 1.1.1.370). Catalysed by scyllo-inositol 2-dehydrogenase (NAD+): BsLM_1130.
scyllo-Inositol <=> 2,4,6/3,5-Pentahydroxycyclohexanone. scyllo-Inositol + NADP+ <=> 2,4,6/3,5-Pentahydroxycyclohexanone + NADPH + H+ (R09954, EC 1.1.1.371, 1.1.1.-). Catalysed by scyllo-inositol 2-dehydrogenase (NADP+): BsLM_3363; scyllo-inositol 2-dehydrogenase (NADP+): BsLM_3105.
Methanesulfonic acid <=> Sulfite. Methanesulfonic acid + Reduced FMN + Oxygen <=> FMN + Sulfite + H2O + Formaldehyde (R10206, EC 1.14.14.34, 1.14.14.5). Catalysed by alkanesulfonate monooxygenase: BsLM_0923.
Oxamate <=> Ammonia + Oxalate. Oxamate + H2O <=> Oxalate + Ammonia (R11617, EC 3.5.1.126). Catalysed by oxamate amidohydrolase: BsLM_3626.
3,24-Dioxocholest-4-en-26-oyl-CoA <=> 3-Oxochol-4-en-24-oyl-CoA. 3,24-Dioxocholest-4-en-26-oyl-CoA + CoA <=> 3-Oxochol-4-en-24-oyl-CoA + Propanoyl-CoA (R13467, EC 2.3.1.16). Catalysed by acetyl-CoA acyltransferase: BsLM_3284.
3,22-Dioxochol-4-en-24-oyl-CoA <=> 3-Oxopregnene-20-carboxyl-CoA. 3,22-Dioxochol-4-en-24-oyl-CoA + CoA <=> 3-Oxopregnene-20-carboxyl-CoA + Acetyl-CoA (R13471, EC 2.3.1.16). Catalysed by acetyl-CoA acyltransferase: BsLM_3284.
3-[(3aS,4S,5R,7aS)-5-Hydroxy-7a-methyl-1-oxooctahydro-1H-inden-4-yl]-3-oxopropanoyl-CoA <=> (3aS,4S,5R,7aS)-5-Hydroxy-7a-methyl-1-oxooctahydro-1H-indene-4-carboxyl-CoA + Acetyl-CoA. 3-[(3aS,4S,5R,7aS)-5-Hydroxy-7a-methyl-1-oxooctahydro-1H-inden-4-yl]-3-oxopropanoyl-CoA + CoA <=> (3aS,4S,5R,7aS)-5-Hydroxy-7a-methyl-1-oxooctahydro-1H-indene-4-carboxyl-CoA + Acetyl-CoA (R13479, EC 2.3.1.16). Catalysed by acetyl-CoA acyltransferase: BsLM_3284.
9-Carboxy-6-methyl-3,7-dioxononanoyl-CoA <=> 7-Carboxy-4-methyl-5-oxoheptanoyl-CoA. 9-Carboxy-6-methyl-3,7-dioxononanoyl-CoA + CoA <=> 7-Carboxy-4-methyl-5-oxoheptanoyl-CoA + Acetyl-CoA (R13483, EC 2.3.1.16). Catalysed by acetyl-CoA acyltransferase: BsLM_3284.

[Other genes on the map]
BsLM_2156: 5-keto-4-deoxyuronate isomerase [K01815; EC 5.3.1.17]

[Modules complete in this genome]
Formaldehyde assimilation, ribulose monophosphate pathway (M00345)
Pentose phosphate pathway (Pentose phosphate cycle) (M00004)
Pentose phosphate pathway, oxidative phase, glucose-6P => ribulose-5P (M00006)
Pentose phosphate pathway, non-oxidative phase, fructose-6P => ribose-5P (M00007)
Assimilatory sulfate reduction, sulfate => H2S (M00176)
Assimilatory nitrate reduction, nitrate => ammonia (M00531)
Galacturonate degradation, bacteria, galacturonate => pyruvate + glyceraldehyde-3P (M00631)
Phosphate acetyltransferase-acetate kinase pathway, acetyl-CoA => acetate (M00579)
Methylcitrate cycle (M00982)

[Related pathways]
Glycolysis / Gluconeogenesis; Citrate cycle (TCA cycle); Pentose phosphate pathway; Fructose and mannose metabolism; Ascorbate and aldarate metabolism; Purine metabolism; Glycine, serine and threonine metabolism; Lysine biosynthesis; Lysine degradation; Tyrosine metabolism; Phenylalanine metabolism; Chlorocyclohexane and chlorobenzene degradation; Benzoate degradation; Inositol phosphate metabolism; Pyruvate metabolism; Xylene degradation; Chloroalkane and chloroalkene degradation; Naphthalene degradation; Aminobenzoate degradation; Glyoxylate and dicarboxylate metabolism; Methane metabolism; Vitamin B6 metabolism; Nicotinate and nicotinamide metabolism; Pinene, camphor and geraniol degradation; Nitrogen metabolism; Sulfur metabolism
